NM10 (wtscott31/megasphaera-mjr8396c-gem): purine ribonucleosides degradation
Organism: an organism or community that the file does not name
16 reactions and 5 genes.

- H+ + H2O + Adenosine => NH3 + Inosine in the cytosol. Adenosine aminohydrolase (EC 3.5.4.4), no gene assigned.
- Phosphate + Inosine <=> Ribose 1-phosphate + HYXN in the cytosol. inosine:phosphate alpha-D-ribosyltransferase (EC 2.4.2.1), encoded by APHY01000022_1_110 or APHY01000036_1_4.
- Phosphate + Deoxyinosine <=> HYXN + deoxyribose-1-phosphate in the cytosol. Deoxyinosine:orthophosphate ribosyltransferase (EC 2.4.2.2, 2.4.2.4), encoded by APHY01000022_1_110 or APHY01000035_1_12 or APHY01000036_1_4.
- Phosphate + Deoxyguanosine <=> deoxyribose-1-phosphate + Guanine in the cytosol. Deoxyguanosine:orthophosphate ribosyltransferase (EC 2.4.2.2, 2.4.2.4), encoded by APHY01000022_1_110 or APHY01000035_1_12 or APHY01000036_1_4.
- Phosphate + Guanosine <=> Ribose 1-phosphate + Guanine in the cytosol. guanosine:phosphate alpha-D-ribosyltransferase (EC 2.4.2.1), encoded by APHY01000022_1_110 or APHY01000036_1_4.
- Ribose 1-phosphate <=> ribose-5-phosphate in the cytosol. D-Ribose 1,5-phosphomutase (EC 5.4.2.2), encoded by APHY01000028_1_5 or APHY01000035_1_13.
- Phosphate + Adenosine <=> Ribose 1-phosphate + Adenine in the cytosol. Adenosine:phosphate alpha-D-ribosyltransferase (EC 2.4.2.1), encoded by APHY01000022_1_110 or APHY01000036_1_4.
- Phosphate + Deoxyadenosine <=> Adenine + deoxyribose-1-phosphate in the cytosol. Deoxyadenosine:orthophosphate ribosyltransferase (EC 2.4.2.1), encoded by APHY01000022_1_110 or APHY01000036_1_4.
- Phosphate + Deoxyuridine <=> Uracil + deoxyribose-1-phosphate in the cytosol. deoxyuridine:orthophosphate 2-deoxy-D-ribosyltransferase (EC 2.4.2.2, 2.4.2.4), encoded by APHY01000022_1_110 or APHY01000035_1_12 or APHY01000036_1_4.
- deoxyribose-1-phosphate <=> deoxyribose-5-phosphate in the cytosol. 2-Deoxy-D-ribose 1-phosphate 1,5-phosphomutase (EC 5.4.2.7), encoded by APHY01000035_1_13.
- Phosphate + Nebularine <=> Ribose 1-phosphate + Purine in the cytosol. purine-nucleoside:phosphate ribosyltransferase (EC 2.4.2.1), encoded by APHY01000022_1_110 or APHY01000036_1_4.
- Ribose 1-phosphate <=> alpha-D-Ribose 5-phosphate in the cytosol. D-Ribose 1,5-phosphomutase (EC 5.4.2.2), encoded by APHY01000028_1_5 or APHY01000035_1_13.
- Phosphate + N-Ribosylnicotinamide => H+ + Ribose 1-phosphate + Nicotinamide in the cytosol. N-Ribosylnicotinamide:orthophosphate ribosyltransferase (EC 2.4.2.1), encoded by APHY01000022_1_110 or APHY01000036_1_4.
- Phosphate + Nicotinate D-ribonucleoside => H+ + Ribose 1-phosphate + Niacin in the cytosol. Nicotinate D-ribonucleoside:orthophosphate ribosyltransferase (EC 2.4.2.1), encoded by APHY01000022_1_110 or APHY01000036_1_4.
- Phosphate + Xanthosine => Ribose 1-phosphate + XAN in the cytosol. Xanthosine:orthophosphate ribosyltransferase (EC 2.4.2.1), encoded by APHY01000022_1_110 or APHY01000036_1_4.
- H+ + H2O + Deoxyadenosine => NH3 + Deoxyinosine in the cytosol. Deoxyadenosine aminohydrolase (EC 3.5.4.4), no gene assigned.